cell-surface glycoconjugate-linked phosphocholine biosynthesis in an organism or community that the file does not name
Subsystem of GCA_000024265.1 (dienerlab/2026_strain_course), a genome-scale metabolic model of an organism or community that the file does not name. It holds 3 reactions and 2 genes.

1. ATP:choline phosphotransferase, EC 2.7.1.32
   ATP + Choline => H+ + ADP + Phosphocholine  (cytosol)
   Genes: CP001726_1_2023 or CP001726_1_2426

2. CTP:choline-phosphate cytidylyltransferase, EC 2.7.7.15
   CTP + Phosphocholine <=> PPi + CDPcholine  (cytosol)
   Genes: CP001726_1_2023 or CP001726_1_2426

3. CTP:choline-phosphate cytidylyltransferase, EC 2.7.7.15
   CTP + 2-Trimethylaminoethylphosphonate <=> PPi + CMP-2-trimethylaminoethylphosphonate  (cytosol)
   Genes: CP001726_1_2023 or CP001726_1_2426